One subsystem of Path2Models BMID000000142473, a genome-scale metabolic model of Amycolatopsis mediterranei S699: 4 reactions and 14 genes.
The model assigns no subsystems; reactions are grouped by the KEGG pathway of their KEGG reaction, so a group may be only a fragment of its pathway. Arrows are two-way because the pipeline did not curate directions.

1. limonene-1,2-epoxide hydrolase, EC 3.3.2.8
   H2O + (4R)-limonene 1beta,2beta-epoxide <-> (1S,2S,4R)-limonene-1,2-diol  (intracellular)
   Genes: AMES_8819
   KEGG R05784

2. trans-2-Methyl-5-isopropylhexa-2,5-dienoyl-CoA hydro-lyase, EC 4.2.1.17
   3-Hydroxy-2,6-dimethyl-5-methylene-heptanoyl-CoA <-> trans-2-Methyl-5-isopropylhexa-2,5-dienoyl-CoA + H2O  (intracellular)
   Genes: AMES_0540 or AMES_1603 or AMES_2454 or AMES_2530 or AMES_3338 or AMES_3347 or AMES_3811 or AMES_3818 or AMES_4938 or AMES_6276 or AMES_7060 or AMES_7090 or AMES_7775
   KEGG R06412

3. cis-2-Methyl-5-isopropylhexa-2,5-dienoyl-CoA hydro-lyase, EC 4.2.1.17
   3-Hydroxy-2,6-dimethyl-5-methylene-heptanoyl-CoA <-> cis-2-Methyl-5-isopropylhexa-2,5-dienoyl-CoA + H2O  (intracellular)
   Genes: AMES_0540 or AMES_1603 or AMES_2454 or AMES_2530 or AMES_3338 or AMES_3347 or AMES_3811 or AMES_3818 or AMES_4938 or AMES_6276 or AMES_7060 or AMES_7090 or AMES_7775
   KEGG R06411

4. limonene-1,2-epoxide hydrolase, EC 3.3.2.8
   H2O + a (4S)-1,2-epoxymenth-8-ene <-> (1R,2R,4S)-limonene-1,2-diol  (intracellular)
   Genes: AMES_8819
   KEGG R09387

Subsystem: Limonene and pinene degradation